Transport, Outer Membrane in an organism or community that the file does not name
Subsystem of SRR9275399.asm1 (Gibbons-Lab/2021_microbiome_course_data), a genome-scale metabolic model of an organism or community that the file does not name. It holds 41 reactions and 9 genes.
The model file names no subsystems; reactions are grouped by the subsystem or pathway that their identifiers have in BiGG, VMH, KEGG or MetaCyc, so a group may be only a fragment of its pathway.

1. 2 5 diketo D gluconate transport via diffusion  extracellular to periplasm (25DKGLCNtex)
   2,5-diketo-D-gluconate [extracellular space] <=> 2,5-diketo-D-gluconate [periplasm]

2. Ketogluconate transport via diffusion  extracellular to periplasm (2DHGLCNtex)
   2-Dehydro-D-gluconate [extracellular space] <=> 2-Dehydro-D-gluconate [periplasm]

3. 3-methylbutanoic acid transport via diffusion (extracellular to periplasm) (3MBtex)
   3-Methylbutanoic acid [extracellular space] <=> 3-Methylbutanoic acid [periplasm]

4. 4 Oxopentanoate transport via diffusion (4OXPTNtex)
   4 Oxopentanoate [extracellular space] <=> 4 Oxopentanoate [periplasm]

5. Ampicilin transport  extracellular (APCtex)
   Ampicillin [extracellular space] <=> Ampicillin [periplasm]

6. L Carnosine transport via diffusion  extracellular to periplasm (CARNtex)
   L-Carnosine [extracellular space] <=> L-Carnosine [periplasm]

7. Chloramphenicol transport via TolC system (CMtpp)
   Chloramphenicol [periplasm] + H+ [periplasm] => Chloramphenicol [extracellular space] + H+ [cytosol]
   Genes: k79_104_6 or (k79_210_51 and k79_255_9) or (k79_210_50 and k79_255_9 and k79_51_20)

8. Co transport via diffusion (extracellular to periplasm) (COt_1)
   Carbon monoxide [extracellular space] <=> Carbon monoxide [periplasm]
   Genes: none (spontaneous)

9. Doxorubicin transport via TolC system (DOXRBCNtpp)
   Doxorubicin [periplasm] + H+ [periplasm] => Doxorubicin [extracellular space] + H+ [cytosol]
   Genes: k79_210_51 and k79_255_9

10. Ferric-dicitrate transport via ton system (extracellular) (FE3DCITtonex)
   Fe(III)dicitrate [extracellular space] + H+ [periplasm] => Fe(III)dicitrate [periplasm] + H+ [cytosol]
   Genes: k79_273_25

11. Fe-enterobactin transport via ton system (extracellular) (FEENTERtonex)
   Fe-enterobactin [extracellular space] + H+ [periplasm] => Fe-enterobactin [periplasm] + H+ [cytosol]
   Genes: k79_220_11

12. Fusidic acid transport via TolC system (FUSAtpp)
   Fusidic acid [periplasm] + H+ [periplasm] => Fusidic acid [extracellular space] + H+ [cytosol]
   Genes: k79_210_51 and k79_255_9

13. Bicarbonate transport via diffusion (extracellular to periplasm) (HCO3tex)
   Bicarbonate [extracellular space] <=> Bicarbonate [periplasm]

14. Heptanoate transport via diffusion  extracellular to periplasm (HPAtexi)
   Heptanoate [extracellular space] => Heptanoate [periplasm]

15. Maltohexaose transport via diffusion (extracellular to periplasm) irreversible (MALTHXtexi)
   Maltohexaose [extracellular space] => Maltohexaose [periplasm]

16. MaltoseMaltotriose transport via diffusion (extracellular to periplasm) irreversible (MALTtexi)
   Maltose [extracellular space] => Maltose [periplasm]

17. Cytosine transport in via diffusion (MCSNtex)
   5-Methylcytosine [extracellular space] <=> 5-Methylcytosine [periplasm]

18. 1-O-methyl-Beta-D-glucuronate via diffusion (extracellular) (METGLCURtex)
   1-O-methyl-Beta-D-glucuronate [extracellular space] <=> 1-O-methyl-Beta-D-glucuronate [periplasm]

19. M xylene  outer membrane porin transport (M_Xylt1)
   M-Xylene [extracellular space] <=> M-Xylene [periplasm]

20. Nitrogen exchange, diffusion (extra-organism to periplasm) (N2tex)
   Nitrogen [extracellular space] <=> Nitrogen [periplasm]

21. 7 Phenylheptanoic acid transport via diffusion  extracellular to periplasm (PHEHPAtexi)
   7 Phenylheptanoic acid [extracellular space] => 7 Phenylheptanoic acid [periplasm]

22. 6 Phenylhexanoic transport via diffusion  extracellular to periplasm (PHEHXAtexi)
   6 Phenylhexanoic acid [extracellular space] => 6 Phenylhexanoic acid [periplasm]

23. 8 Phenyloctanoic acid transport via diffusion  extracellular to periplasm (PHEOCTAtexi)
   8 Phenyloctanoic acid [extracellular space] => 8 Phenyloctanoic acid [periplasm]

24. 5 Phenylvaleric acid transport via diffusion  extracellular to periplasm (PHEPTtexi)
   5 phenylvaleric acid [extracellular space] => 5 phenylvaleric acid [periplasm]

25. Pentanoate transport via diffusion (extracellular to periplasm) (PTAtex)
   Pentanoate [extracellular space] <=> Pentanoate [periplasm]

26. P xylene  outer membrane porin transport (P_Xylt1)
   P-methyltoluene [extracellular space] <=> P-methyltoluene [periplasm]

27. R 3 Hydroxy acid transport diffusion C50  extracellular to periplasm (RHA50tex)
   3 Hydroxypentanoic acid [periplasm] <=> 3 Hydroxypentanoic acid [extracellular space]

28. R 3 Hydroxy acid transport diffusion C70  extracellular to periplasm (RHA70tex)
   3 hydroxyheptanoic acid [periplasm] <=> 3 hydroxyheptanoic acid [extracellular space]

29. R 3 Hydroxyphenyl acid transport diffusion C50  extracellularperiplasm (RHAP50tex)
   3 Hydroxy 5 phenylpentanoic acic [periplasm] <=> 3 Hydroxy 5 phenylpentanoic acic [extracellular space]

30. R 3 Hydroxyphenyl acid transport diffusion C60  extracellularperiplasm (RHAP60tex)
   3 Hydroxy 6 phenylhexanoic acid [periplasm] <=> 3 Hydroxy 6 phenylhexanoic acid [extracellular space]

31. R 3 Hydroxyphenyl acid transport diffusion C70  extracellularperiplasm (RHAP70tex)
   3 Hydroxy 7 phenylheptanoic acid [periplasm] <=> 3 Hydroxy 7 phenylheptanoic acid [extracellular space]

32. R 3 Hydroxyphenyl acid transport diffusion C80  extracellularperiplasm (RHAP80tex)
   3 Hydroxy 8 phenyloctanoic acid [periplasm] <=> 3 Hydroxy 8 phenyloctanoic acid [extracellular space]

33. Salmochelin S4 Fe III transport via ton system extracellular (SALCHS4FEtonex)
   H+ [periplasm] + Salmochelin-S4-Fe-III [extracellular space] => H+ [cytosol] + Salmochelin-S4-Fe-III [periplasm]
   Genes: k79_273_25 or k79_307_26

34. Siroheme ton dependend transport system  extracellular to periplasm (SHEMEtonex)
   H+ [periplasm] + Siroheme [extracellular space] => H+ [cytosol] + Siroheme [periplasm]
   Genes: k79_91_161

35. Trinitrotoluene transport via diffusion  extracellular to periplasm  irreversible (TNTtex)
   2 4 6 Trinitrotoluene [extracellular space] => 2 4 6 Trinitrotoluene [periplasm]

36. Toluene  outer membrane porin transport (TOLtex)
   Toluene [extracellular space] <=> Toluene [periplasm]

37. Tetracycline transport via TolC system (TTRCYCtpp)
   H+ [periplasm] + Tetracycline [periplasm] => H+ [cytosol] + Tetracycline [extracellular space]
   Genes: k79_104_6 or (k79_210_51 and k79_255_9) or (k79_210_50 and k79_255_9 and k79_51_20)

38. Novobiocin transport via diffusion (extracellular to periplasm) (NOVBCNtex)
   Novobiocin [extracellular space] <=> Novobiocin [periplasm]
   Genes: none (spontaneous)

39. Novobiocin transport via TolC system (NOVBCNtpp)
   H+ [periplasm] + Novobiocin [periplasm] => H+ [cytosol] + Novobiocin [extracellular space]
   Genes: k79_210_51 and k79_255_9

40. Protoheme transport irreversible out via diffusion (periplasm to extracellular) (PHEMEtiex)
   Protoheme [periplasm] => Protoheme [extracellular space]

41. Heme ton dependend transport system  extracellular to periplasm (PHEMEtonex)
   H+ [periplasm] + Protoheme [extracellular space] => H+ [cytosol] + Protoheme [periplasm]
   Genes: k79_91_161